Glycolysis / Gluconeogenesis in Agrobacterium fabrum str. C58
Subsystem of Agrobacterium_tumefaciens_str._C58_SEED_model (yw595/SEED), a genome-scale metabolic model of Agrobacterium fabrum str. C58. It holds 20 reactions and 40 genes.
The model file names no subsystems; reactions are grouped by the subsystem or pathway that their identifiers have in BiGG, VMH, KEGG or MetaCyc, so a group may be only a fragment of its pathway.

reaction | equation | compartment | EC | gene rule | PMID
rxn00459: 2-Phospho-D-glycerate hydro-lyase | 2-Phospho-D-glycerate <-> H2O + Phosphoenolpyruvate | cytosol | 4.2.1.11 | peg.1448 | -
rxn00148: ATP:pyruvate O2-phosphotransferase | ATP + Pyruvate <-> ADP + Phosphoenolpyruvate | cytosol | 2.7.1.40 | peg.3598 | -
rxn00704: alpha-D-Glucose 1-phosphate 1,6-phosphomutase | Glucose-1-phosphate <-> D-glucose-6-phosphate | cytosol | 5.4.2.5 | peg.3891 | -
rxn01977: alpha-D-Glucose 6-phosphate ketol-isomerase | D-glucose-6-phosphate <-> beta-D-Glucose 6-phosphate | cytosol | 5.1.3.15 | peg.395 | -
rxn01169: ATP:D-glucose 6-phosphotransferase | ATP + beta-D-Glucose <-> ADP + beta-D-Glucose 6-phosphate | cytosol | 2.7.1.1 | peg.175 | -
rxn02380: beta-D-Glucose 6-phosphate ketol-isomerase | beta-D-Glucose 6-phosphate <-> D-fructose-6-phosphate | cytosol | 5.3.1.9 | peg.395 | -
rxn00543: Ethanol:NAD+ oxidoreductase | NAD + Ethanol <-> NADH + H+ + Acetaldehyde | cytosol | 1.1.1.1 | (peg.2161) or (peg.1580) or (peg.4916) or (peg.4098) or (peg.2031) or (peg.1613) or (peg.618) or (peg.4043) or (peg.2151) | -
rxn00506: Acetaldehyde:NAD+ oxidoreductase | H2O + NAD + Acetaldehyde -> NADH + Acetate + 2 H+ | cytosol | 1.2.1.5 | (peg.4903) or (peg.2233) or (peg.3767) or (peg.3776) or (peg.2152) or (peg.4655) or (peg.4048) or (peg.3241) | -
rxn00175: Acetate:CoA ligase (AMP-forming) | ATP + CoA + Acetate + H+ <-> PPi + AMP + Acetyl-CoA | cytosol | 6.2.1.1 | peg.2755 | -
rxn01871: acetyl-CoA:enzyme N6-(dihydrolipoyl)lysine S-acetyltransferase | Acetyl-CoA + Dihydrolipoamide <-> CoA + S-Acetyldihydrolipoamide | cytosol | 2.3.1.12 | peg.1453 | -
rxn02342: 2-(alpha-Hydroxyethyl)thiamine diphosphate:lipoamide | Lipoamide + 2-Hydroxyethyl-ThPP <-> TPP + S-Acetyldihydrolipoamide | cytosol | 1.2.4.1 | peg.1450 and peg.1451 | -
rxn00011: pyruvate:thiamin diphosphate acetaldehydetransferase | Pyruvate + TPP + H+ -> CO2 + 2-Hydroxyethyl-ThPP | cytosol | 1.2.4.1 | (peg.2045 and peg.2046) or (peg.1450 and peg.1451) | -
rxn01106: 2-Phospho-D-glycerate 2,3-phosphomutase | 2-Phospho-D-glycerate <-> 3-Phosphoglycerate | cytosol | 5.4.2.4 | (peg.2856) or (peg.3308) | -
rxn01100: ATP:3-phospho-D-glycerate 1-phosphotransferase | ATP + H+ + 3-Phosphoglycerate <-> ADP + 1,3-Bisphospho-D-glycerate | cytosol | 2.7.2.3 | peg.3571 | -
rxn00781: D-Glyceraldehyde-3-phosphate:NAD+ oxidoreductase(phosphorylating) | NAD + Phosphate + Glyceraldehyde3-phosphate <-> NADH + 1,3-Bisphospho-D-glycerate | cytosol | 1.2.1.13 | peg.3569 | -
rxn00782: D-Glyceraldehyde-3-phosphate:NADP+ oxidoreductase(phosphorylating) | NADPH + 1,3-Bisphospho-D-glycerate -> NADP + Phosphate + Glyceraldehyde3-phosphate | cytosol | 1.2.1.12 | peg.3569 | -
rxn00747: D-Glyceraldehyde-3-phosphate ketol-isomerase | Glyceraldehyde3-phosphate <-> Glycerone-phosphate | cytosol | 5.3.1.1 | (peg.4361) or (peg.5108) or (peg.1639) | -
rxn01171: alpha-D-Glucose 1-epimerase | D-Glucose <-> beta-D-Glucose | cytosol | 5.1.3.3 | peg.2727 | -
rxn00499: (S)-Lactate:NAD+ oxidoreductase | NAD + L-Lactate <-> NADH + Pyruvate + H+ | cytosol | 1.1.1.27 | (peg.5008) or (peg.3693) or (peg.2332) | -
rxn00247: ATP:oxaloacetate carboxy-lyase (transphosphorylating) | ATP + Oxaloacetate + H+ -> ADP + CO2 + Phosphoenolpyruvate | cytosol | 4.1.1.49 | peg.35 | -